v4.1.2 (Halion1/dFBA-Y.lipo): Autophagy - yeast
Organism: Yarrowia lipolytica
15 reactions and 6 genes.

1. 4PP-IP5 pyrophosphorylation to 4,5-PP2-IP4, EC 2.7.4.21
   4-diphospho-1D-myo-inositol pentakisphosphate + ATP + 2 H+ -> 4,5-bis(diphospho)-1D-myo-inositol tetrakisphosphate + ADP + H2O  (cytoplasm)
   Genes: YALI0F14025g
   Evidence: PMID 17412958
   Note: Reaction included due to orthology with S. cerevisiae gene, added by getModelFromHomology

2. 5-diphosphoinositol-1,2,3,4,6-pentakisphosphate synthase, EC 2.7.4.21
   ATP + H+ + myo-inositol hexakisphosphate -> 5-diphospho-1D-myo-inositol pentakisphosphate + ADP  (cytoplasm)
   Genes: YALI0F14025g
   Evidence: PMID 11956213
   KEGG R09087
   Note: Reaction included due to orthology with S. cerevisiae gene, added by getModelFromHomology

3. 6PP-IP5 pyrophosphorylation to 5,6-PP2-IP4, EC 2.7.4.21
   6-diphospho-1D-myo-inositol pentakisphosphate + ATP + 2 H+ -> 5,6-bis(diphospho)-1D-myo-inositol tetrakisphosphate + ADP + H2O  (cytoplasm)
   Genes: YALI0F14025g
   Evidence: PMID 17412958
   Note: Reaction included due to orthology with S. cerevisiae gene, added by getModelFromHomology

4. diphosphoinositol-1,3,4,6-tetrakisphosphate synthase, EC 2.7.4.21
   ATP + 5 H+ + myo-inositol 1,3,4,5,6-pentakisphosphate + 2 phosphate -> 5,6-bis(diphospho)-1D-myo-inositol tetrakisphosphate + ADP + 2 H2O  (cytoplasm)
   Genes: YALI0F14025g
   Evidence: PMID 11956213
   Note: Reaction included due to orthology with S. cerevisiae gene, added by getModelFromHomology

5. inositol-1,4,5-triphosphate 6-kinase, nucleus, EC 2.7.1.151
   1D-myo-inositol 1,4,5-trisphosphate + ATP + H+ -> 1D-myo-inositol 1,4,5,6-tetrakisphosphate + ADP  (nucleus)
   Genes: YALI0B11286g
   Evidence: PMID 11956213
   KEGG R05800
   Note: Reaction included due to orthology with S. cerevisiae gene, added by getModelFromHomology

6. inositol-1,4,5,6- tetrakisphosphate 3-kinase, nucleus, EC 2.7.1.151
   1D-myo-inositol 1,4,5,6-tetrakisphosphate + ATP + H+ -> ADP + myo-inositol 1,3,4,5,6-pentakisphosphate  (nucleus)
   Genes: YALI0B11286g
   Evidence: PMID 11956213
   KEGG R05801
   Note: Reaction included due to orthology with S. cerevisiae gene, added by getModelFromHomology

7. inositol-1,4,5-trisphosphate 3-kinase, nucleus, EC 2.7.1.151
   1D-myo-inositol 1,4,5-trisphosphate + ATP + H+ -> 1D-myo-inositol 1,3,4,5-tetrakisphosphate + ADP  (nucleus)
   Genes: YALI0B11286g
   Evidence: PMID 11956213
   KEGG R03433
   Note: Reaction included due to orthology with S. cerevisiae gene, added by getModelFromHomology

8. inositol-1,3,4,5-triphosphate 6-kinase, nucleus, EC 2.7.1.151
   1D-myo-inositol 1,3,4,5-tetrakisphosphate + ATP + H+ -> ADP + myo-inositol 1,3,4,5,6-pentakisphosphate  (nucleus)
   Genes: YALI0B11286g
   Evidence: PMID 11956213
   Note: Reaction included due to orthology with S. cerevisiae gene, added by getModelFromHomology

9. serine palmitotransferase, EC 2.3.1.50
   L-serine + palmitoyl-CoA -> 3-ketosphinganine + CO2 + CoA  (endoplasmic reticulum)
   Genes: YALI0F15345g and YALI0C03179g
   Evidence: PMID 10713067, 18296751, 2066332, 8058731
   KEGG R01281
   Note: Reaction included due to orthology and bidirectional BLAST with S. cerevisiae gene, added by getModelFromHomology, manual curated grRules

10. L-aspartate transport
   H+ [vacuole] + L-asparagine [vacuole] -> H+ [cytoplasm] + L-asparagine [cytoplasm]
   Genes: YALI0E10637g
   Evidence: PMID 11274162
   Note: Reaction included due to orthology and bidirectional BLAST with S. cerevisiae gene, added by getModelFromHomology

11. L-glutamine transport
   H+ [vacuole] + L-glutamine [vacuole] -> H+ [cytoplasm] + L-glutamine [cytoplasm]
   Genes: YALI0E10637g
   Evidence: PMID 11274162
   Note: Reaction included due to orthology and bidirectional BLAST with S. cerevisiae gene, added by getModelFromHomology

12. L-isoleucine transport
   H+ [vacuole] + L-isoleucine [vacuole] -> H+ [cytoplasm] + L-isoleucine [cytoplasm]
   Genes: YALI0E10637g
   Evidence: PMID 11274162
   Note: Reaction included due to orthology and bidirectional BLAST with S. cerevisiae gene, added by getModelFromHomology

13. L-leucine transport, vacuoluar
   H+ [vacuole] + L-leucine [vacuole] -> H+ [cytoplasm] + L-leucine [cytoplasm]
   Genes: YALI0E10637g
   Evidence: PMID 11274162
   Note: Reaction included due to orthology and bidirectional BLAST with S. cerevisiae gene, added by getModelFromHomology

14. L-tyrosine transport
   H+ [vacuole] + L-tyrosine [vacuole] -> H+ [cytoplasm] + L-tyrosine [cytoplasm]
   Genes: YALI0E10637g
   Evidence: PMID 11274162
   Note: Reaction included due to orthology and bidirectional BLAST with S. cerevisiae gene, added by getModelFromHomology

15. PI 3-P phosphatase, EC 3.1.3.-, 3.1.3.36, 3.1.3.64
   H2O + 1-phosphatidyl-1D-myo-inositol 3-phosphate -> phosphate + 1-phosphatidyl-1D-myo-inositol  (cytoplasm)
   Genes: YALI0D06413g
   Evidence: PMID 22345606
   Note: Reaction included due to bidirectional BLAST with S. cerevisiae gene, collapsed lipid metabolism